Mergem of Model Exported from COBRA Toolbox translated to bigg (mergem v1.1.0) (felipeg210303/Bacillus_GEMs_Paper): Folate biosynthesis
Organism: Bacillus subtilis subsp. subtilis str. 168
4 reactions and 7 genes.
The model file names no subsystems; reactions are grouped by the subsystem or pathway that their identifiers have in BiGG, VMH, KEGG or MetaCyc, so a group may be only a fragment of its pathway.

1. 5,6,7,8-tetrahydrofolate:NADP+oxidoreductase, EC 1.5.1.3
   Folate|Pteroylglutamic acid|Folic acid|folate|FOL + 2 H+|h+ + 2 NADPH|TPNH|Nicotinamide adenine dinucleotide phosphate - reduced|Nicotinamideadeninedinucleotidephosphate-reduced|nadph → 2 NADP+|NADP|Nicotinamide adenine dinucleotide phosphate|beta-Nicotinamide adenine dinucleotide phosphate|TPN|Triphosphopyridine nucleotide|Nicotinamide adenine dinucleotide phosphate -|Nicotinamideadeninedinucleotidephosphate|nadp + Tetrahydrofolate|5,6,7,8-Tetrahydrofolate|Tetrahydrofolic acid|THF|(6S)-Tetrahydrofolate|(6S)-Tetrahydrofolic acid|(6S)-THFA|tetrahydrofolate|5-6-7-8-Tetrahydrofolate|thf  (unknown or cytosol or extracellular)
   Genes: dfrA

2. Dihydropteridine reductase (EC 1.5.1.34)|Oxygen-insensitive NAD(P)h nitroreductase (EC 1.-.-.-)
   Dihydrobiopterin|6,7-Dihydrobiopterin|Quinoid-dihydrobiopterin|(6R)-6-(L-erythro-1,2-Dihydroxypropyl)-7,8-dihydro-6H-pterin + H+|h+ + NADPH|TPNH|Nicotinamide adenine dinucleotide phosphate - reduced|Nicotinamideadeninedinucleotidephosphate-reduced|nadph ⇌ NADP+|NADP|Nicotinamide adenine dinucleotide phosphate|beta-Nicotinamide adenine dinucleotide phosphate|TPN|Triphosphopyridine nucleotide|Nicotinamide adenine dinucleotide phosphate -|Nicotinamideadeninedinucleotidephosphate|nadp + Tetrahydrobiopterin|5,6,7,8-Tetrahydrobiopterin|2-Amino-6-(1,2-dihydroxypropyl)-5,6,7,8-tetrahydoro-4(1H)- pteridinone  (unknown or cytosol or extracellular)
   Genes: ydgI or hypO or ydfN or noxC

3. tetrahydropteroyl-gamma-polyglutamate:L-glutamategamma-ligase(ADP-forming)
   ATP|Adenosine 5'-triphosphate|atp + L-Glutamate|L-Glutamic acid|L-Glutaminic acid|L-glutamate|GLU|Glutamate|l-glutamate|Glutaminic acid|2-Aminoglutaric acid|glutamate|DL-Glutamate|DL-Glutaminic acid → ADP|Adenosine 5'-diphosphate|adp + Orthophosphate|Phosphate|Phosphoric acid|Orthophosphoric acid|phosphate|pi + THF-polyglutamate(n)  (unknown or cytosol or extracellular)
   Genes: folC

4. GTP3',8-cyclase[(8S)-3',8-cyclo-7,8-dihydroguanosine5'-triphosphate-forming]
   S-Adenosyl-L-methionine|S-Adenosylmethionine|Acylcarnitine|S-adenosyl-L-methionine|AdoMet|SAM|s-adenosyl-l-methionine + GTP|Guanosine 5'-triphosphate|gtp + Reducedacceptor → (8S)-3',8-Cyclo-7,8-dihydroguanosine5'-triphosphate + Acceptor + 5'-Deoxyadenosine + L-Methionine|Methionine|L-2-Amino-4methylthiobutyric acid|2-Amino-4-(methylthio)butyric acid|L-methionine|methionine|l-methionine  (unknown or cytosol or extracellular)
   Genes: moaA

Genes: dfrA, ydgI, hypO, ydfN, noxC, folC, moaA